One subsystem of AGORA2 Streptococcus agalactiae FSL C1 487, a genome-scale metabolic model of Streptococcus agalactiae FSL C1 487, version 2.01: 11 reactions and 11 genes.

- N6-(1,2-Dicarboxyethyl)-AMP ⇌ AMP + Fumarate in the cytosol. adenylsuccinate lyase (EC 4.3.2.2), encoded by (WP_000572889.1 or SAG0007_RS117625) or (SAG0007_RS117625 or WP_000572889.1). Rhea 16856; KEGG R01083; MetaNetX MNXR95493.
- (S)-2-[5-Amino-1-(5-phospho-D-ribosyl)imidazole-4-carboxamido]succinate ⇌ 5-Amino-1-(5-Phospho-D-ribosyl)imidazole-4-carboxamide + Fumarate in the cytosol. adenylosuccinate lyase (EC 4.3.2.2), encoded by (WP_000572889.1 or SAG0007_RS117625) or (WP_000572889.1 or SAG0007_RS117625). MetaNetX MNXR95494.
- 10-Formyltetrahydrofolate + 5-Amino-1-(5-Phospho-D-ribosyl)imidazole-4-carboxamide ⇌ 5-Formamido-1-(5-phospho-D-ribosyl)imidazole-4-carboxamide + 5,6,7,8-Tetrahydrofolate in the cytosol. Phosphoribosylaminoimidazolecarboxamide Formyltransferase (EC 2.1.2.3), encoded by 1154771.3.116_12.peg. Rhea 22195; KEGG R04560; MetaNetX MNXR95639.
- H2O + IMP ⇌ 5-Formamido-1-(5-phospho-D-ribosyl)imidazole-4-carboxamide in the cytosol. IMP Cyclohydrolase (EC 2.1.2.3, 3.5.4.10), encoded by 1154771.3.116_12.peg. Rhea 18448; KEGG R01127; MetaNetX MNXR100783.
- L-glutamine + H2O + 5-Phospho-alpha-D-ribose 1-diphosphate → L-glutamate + Diphosphate + 5-Phospho-beta-D-ribosylamine in the cytosol. Glutamine Phosphoribosyldiphosphate Amidotransferase (EC 2.4.2.14), encoded by 1154771.3.112.peg. Rhea 14908; KEGG R01072; MetaNetX MNXR100287.
- ATP + Glycine + 5-Phospho-beta-D-ribosylamine → ADP + N1-(5-Phospho-D-ribosyl)glycinamide + H+ + phosphate in the cytosol. phosphoribosylglycinamide synthetase (EC 6.3.4.13), encoded by 1154771.3.304.peg. MetaNetX MNXR69784.
- 10-Formyltetrahydrofolate + N1-(5-Phospho-D-ribosyl)glycinamide → N2-Formyl-N1-(5-phospho-D-ribosyl)glycinamide + H+ + 5,6,7,8-Tetrahydrofolate in the cytosol. phosphoribosylglycinamide formyltransferase, irreversible (EC 2.1.2.2), encoded by 1154771.3.114_3.peg. MetaNetX MNXR2551.
- ATP + N2-Formyl-N1-(5-phospho-D-ribosyl)glycinamide + L-glutamine + H2O → ADP + 2-(Formamido)-N1-(5-phospho-D-ribosyl)acetamidine + L-glutamate + H+ + phosphate in the cytosol. Phosphoribosylformylglycinamidine Synthase (EC 6.3.5.3), encoded by 1154771.3.111_5_6.peg or 1154771.3.111_5_6.peg. MetaNetX MNXR103165.
- ATP + 2-(Formamido)-N1-(5-phospho-D-ribosyl)acetamidine → ADP + 5-amino-1-(5-phospho-D-ribosyl)imidazole + 2 H+ + phosphate in the cytosol. phosphoribosylaminoimidazole synthase (EC 6.3.3.1), encoded by 1154771.3.113_8.peg. MetaNetX MNXR103157.
- 5-amino-1-(5-phospho-D-ribosyl)imidazole + ATP + Bicarbonate → 5-amino-1-(5-phospho-D-ribosyl)imidazole-4-carboxylate + ADP + H+ + phosphate in the cytosol. Phosphoribosylaminoimidazole carboxylase (EC 4.1.1.21), encoded by 1154771.3.305_22.peg or 1154771.3.306_9.peg. MetaNetX MNXR79878.
- 5-amino-1-(5-phospho-D-ribosyl)imidazole-4-carboxylate + L-aspartate + ATP → (S)-2-[5-Amino-1-(5-phospho-D-ribosyl)imidazole-4-carboxamido]succinate + ADP + H+ + phosphate in the cytosol. phosphoribosylaminoimidazolesuccinocarboxamide synthase (EC 6.3.2.6), encoded by 1154771.3.109_10.peg. MetaNetX MNXR103158.

Subsystem: Purine synthesis